A KEGG organism pathway
Organism: Hymenobacter sp. DG25B (Prokaryotes > Bacteria > Bacteroidota > Hymenobacter)
Derived from the reference map by orthology, which does not show that the pathway is active here.

## Reactions
L-Tyrosine <=> 3-(4-Hydroxyphenyl)pyruvate. L-Tyrosine + 2-Oxoglutarate <=> 3-(4-Hydroxyphenyl)pyruvate + L-Glutamate (R00734, EC 2.6.1.1, 2.6.1.9). Catalysed by aspartate aminotransferase: PK28_04885, PK28_06475, PK28_09250, PK28_12245; histidinol-phosphate aminotransferase: PK28_10125.
Prephenate => 3-(4-Hydroxyphenyl)pyruvate. Prephenate + NAD+ <=> 3-(4-Hydroxyphenyl)pyruvate + CO2 + NADH + H+ (R01728, EC 1.3.1.12). Catalysed by prephenate dehydrogenase: PK28_01710.

This pathway is Novobiocin biosynthesis - Hymenobacter sp. DG25B.
KEGG pathway hyd00401
Class: Metabolism > Biosynthesis of other secondary metabolites
